1055527.3 (emmamglass/PATHGENN): Alanine, aspartate and glutamate metabolism
Organism: Helicobacter pylori ELS37
14 reactions and 15 genes.
The model file names no subsystems; reactions are grouped by the subsystem or pathway that their identifiers have in BiGG, VMH, KEGG or MetaCyc, so a group may be only a fragment of its pathway.
Gene identifiers with a prefix, such as hpe:HPELS_05185, appear to be sequence matches in KEGG and can belong to other species.

1. 2-Oxosuccinamate amidohydrolase, EC 3.5.1.-, 3.5.1.3
   2-Oxosuccinamate + H2O <=> Oxaloacetate + NH3  (cytosol)
   Genes: hpe:HPELS_05185

2. 2-oxoglutarate-glutamate aminotransferase, EC 2.6.1.1
   2-Oxoglutarate + L-Aspartate <=> L-Glutamate + Oxaloacetate  (cytosol)
   Genes: hpe:HPELS_03175

3. (S)-1-Pyrroline-5-Carboxylate:Nadp+ Oxidoreductase, EC 1.5.1.12
   1-Pyrroline-5-carboxylate + 2 H2O + NADP <=> NADPH + L-Glutamate + H+  (cytosol)
   Genes: hpe:HPELS_00275

4. 1-Pyrroline-5-Carboxylate Dehydrogenase, EC 1.5.1.12
   2 H2O + NAD + 1-Pyrroline-5-carboxylate <=> NADH + L-Glutamate + H+  (cytosol)
   Genes: hpe:HPELS_00275

5. GOGAT, EC 1.4.1.13
   NADP + 2 L-Glutamate <=> NADPH + 2-Oxoglutarate + L-Glutamine + H+  (cytosol)
   Genes: fpe:Ferpe_2010

6. 2-Oxoglutaramate amidohydrolase, EC 3.5.1.-, 3.5.1.111, 3.5.1.3
   2-Oxoglutaramate + H2O <=> 2-Oxoglutarate + NH3  (cytosol)
   Genes: hpe:HPELS_05185

7. Glutamate Dehydrogenase 2, EC 1.4.1.3, 1.4.1.4
   H2O + NADP + L-Glutamate <=> NADPH + NH3 + 2-Oxoglutarate + H+  (cytosol)
   Genes: fpe:Ferpe_2010 or hpe:HPELS_01325

8. GLUN, EC 3.5.1.2, 3.5.1.38, 6.3.5.4
   H2O + L-Glutamine => NH3 + L-Glutamate  (cytosol)
   Genes: hpb:HELPY_0903 or haxi:HAALTHF_04080n or hpe:HPELS_06415 or hpz:HPKB_0887

9. Glucosamine--Fructose-6-Phosphate Aminotransferase (Isomerizing), EC 2.6.1.16
   L-Glutamine + D-fructose-6-phosphate <=> L-Glutamate + D-Glucosamine phosphate  (cytosol)
   Genes: hpe:HPELS_07880

10. Glutamate-Ammonia Ligase, EC 6.3.1.2
   ATP + NH3 + L-Glutamate => ADP + Phosphate + L-Glutamine + H+  (cytosol)
   Genes: hpe:HPELS_03920

11. Alanine--Glyoxylate Aminotransferase, EC 2.6.1.44
   L-Alanine + Glyoxalate <=> Pyruvate + Glycine  (cytosol)
   Genes: psyc:DABAL43B_1131

12. L-Alanine:NAD+ oxidoreductase (deaminating), EC 1.4.1.1
   H2O + NAD + L-Alanine <=> NADH + NH3 + Pyruvate + H+  (cytosol)
   Genes: hpe:HPELS_07930

13. ASNN, EC 3.5.1.1, 3.5.1.38
   L-Asparagine + H2O => NH3 + L-Aspartate  (cytosol)
   Genes: hpe:HPELS_02920

14. L-Aspartate ammonia-lyase, EC 3.5.1.38, 4.3.1.1
   L-Aspartate <=> Fumarate + NH3  (cytosol)
   Genes: hpe:HPELS_03290

Genes: hpe:HPELS_03290, hpe:HPELS_05185, hpe:HPELS_00275, psyc:DABAL43B_1131, hpb:HELPY_0903, haxi:HAALTHF_04080n, hpe:HPELS_06415, hpz:HPKB_0887, hpe:HPELS_03175, hpe:HPELS_07930, fpe:Ferpe_2010, hpe:HPELS_01325, hpe:HPELS_07880, hpe:HPELS_03920, hpe:HPELS_02920